Transport reactions in Homo sapiens (part 6 of 20)
Subsystem of blankName (saracardoso/Metabolic_Models), a genome-scale metabolic model of Homo sapiens. It holds 4034 reactions and 586 genes.

845. MAR05980
   citrulline [extracellular] + leucine [cytosol] -> citrulline [cytosol] + leucine [extracellular]
   Genes: SLC7A9 and SLC7A6 and SLC3A1
   Evidence: PMID 14770309, 14770310

846. MAR05876
   citrulline [cytosol] + leucine [extracellular] + Na+ [extracellular] -> citrulline [extracellular] + leucine [cytosol] + Na+ [cytosol]
   Genes: SLC7A6
   Evidence: PMID 14770309, 14770310

847. MAR05981
   citrulline [extracellular] + proline [cytosol] -> citrulline [cytosol] + proline [extracellular]
   Genes: SLC7A9 and SLC7A6 and SLC3A1
   Evidence: PMID 14770309, 14770310

848. MAR05881
   citrulline [cytosol] + Na+ [extracellular] + proline [extracellular] -> citrulline [extracellular] + Na+ [cytosol] + proline [cytosol]
   Genes: SLC7A6
   Evidence: PMID 14770309, 14770310

849. MAR05983
   citrulline [extracellular] + valine [cytosol] -> citrulline [cytosol] + valine [extracellular]
   Genes: SLC7A9 and SLC7A6 and SLC3A1
   Evidence: PMID 14770309, 14770310

850. MAR05891
   citrulline [cytosol] + Na+ [extracellular] + valine [extracellular] -> citrulline [extracellular] + Na+ [cytosol] + valine [cytosol]
   Genes: SLC7A6
   Evidence: PMID 14770309, 14770310

851. MAR05984
   citrulline [extracellular] + threonine [cytosol] -> citrulline [cytosol] + threonine [extracellular]
   Genes: SLC7A9 and SLC7A6 and SLC3A1
   Evidence: PMID 14770309, 14770310

852. MAR05896
   citrulline [cytosol] + Na+ [extracellular] + threonine [extracellular] -> citrulline [extracellular] + Na+ [cytosol] + threonine [cytosol]
   Genes: SLC7A6
   Evidence: PMID 14770309, 14770310

853. MAR05985
   citrulline [extracellular] + homoserine [cytosol] -> citrulline [cytosol] + homoserine [extracellular]
   Genes: SLC7A9 and SLC7A6 and SLC3A1
   Evidence: PMID 14770309, 14770310

854. MAR05901
   citrulline [cytosol] + homoserine [extracellular] + Na+ [extracellular] -> citrulline [extracellular] + homoserine [cytosol] + Na+ [cytosol]
   Genes: SLC7A6
   Evidence: PMID 14770309, 14770310

855. MAR05986
   citrulline [extracellular] + isoleucine [cytosol] -> citrulline [cytosol] + isoleucine [extracellular]
   Genes: SLC7A9 and SLC7A6 and SLC3A1
   Evidence: PMID 14770309, 14770310

856. MAR05906
   citrulline [cytosol] + isoleucine [extracellular] + Na+ [extracellular] -> citrulline [extracellular] + isoleucine [cytosol] + Na+ [cytosol]
   Genes: SLC7A6
   Evidence: PMID 14770309, 14770310

857. MAR05092
   isoleucine [cytosol] -> isoleucine [extracellular]
   Genes: (SLC7A8 and SLC3A2) or SLC7A2 or SLC7A5 or SLC36A1 or SLC7A1 or SLC43A1 or SLC7A7 or SLC7A3 or SLC43A2
   Evidence: PMID 12930836, 16288981, 911815, 10049700, 10574970, 11389679, 11557028, 11564694, 12824232, 14574404 Closed in the default model.

858. MAR05316
   isoleucine [extracellular] + Na+ [extracellular] -> isoleucine [cytosol] + Na+ [cytosol]
   Genes: SLC6A15 or SLC6A19 or SLC6A14
   Evidence: PMID 12930836, 17322374 Closed in the default model.

859. MAR05472
   glycine [cytosol] + isoleucine [extracellular] <-> glycine [extracellular] + isoleucine [cytosol]
   Genes: SLC7A5
   Evidence: PMID 14770309, 14770310

860. MAR05320
   glycine [extracellular] + Na+ [extracellular] -> glycine [cytosol] + Na+ [cytosol]
   Genes: SLC38A1 or SLC38A2 or SLC38A4 or SLC6A19 or SLC6A14
   Evidence: PMID 12845534, 10823827, 11452978, 15632147 Closed in the default model.

861. MAR05460
   glycine [cytosol] + serine [extracellular] -> glycine [extracellular] + serine [cytosol]
   Genes: SLC7A5 or SLC7A10 or SLC3A2
   Evidence: PMID 14770309, 14770310 Closed in the default model.

862. MAR05462
   glycine [cytosol] + tryptophan [extracellular] <-> glycine [extracellular] + tryptophan [cytosol]
   Genes: SLC7A5
   Evidence: PMID 14770309, 14770310

863. MAR05463
   glycine [cytosol] + phenylalanine [extracellular] <-> glycine [extracellular] + phenylalanine [cytosol]
   Genes: SLC7A5
   Evidence: PMID 14770309, 14770310

864. MAR05464
   glycine [cytosol] + tyrosine [extracellular] <-> glycine [extracellular] + tyrosine [cytosol]
   Genes: SLC7A5
   Evidence: PMID 14770309, 14770310

865. MAR05466
   glycine [cytosol] + leucine [extracellular] <-> glycine [extracellular] + leucine [cytosol]
   Genes: SLC7A5
   Evidence: PMID 14770309, 14770310

866. MAR05467
   glycine [cytosol] + proline [extracellular] <-> glycine [extracellular] + proline [cytosol]
   Genes: SLC7A5
   Evidence: PMID 14770309, 14770310

867. MAR05469
   glycine [cytosol] + valine [extracellular] <-> glycine [extracellular] + valine [cytosol]
   Genes: SLC7A5
   Evidence: PMID 14770309, 14770310

868. MAR05471
   glycine [cytosol] + homoserine [extracellular] <-> glycine [extracellular] + homoserine [cytosol]
   Genes: SLC7A5
   Evidence: PMID 14770309, 14770310

869. MAR05588
   glutamine [cytosol] + glycine [extracellular] + Na+ [extracellular] -> glutamine [extracellular] + glycine [cytosol] + Na+ [cytosol]
   Genes: SLC7A6 or SLC7A5
   Evidence: PMID 14770309, 14770310

870. MAR05493
   glutamine [cytosol] + leucine [extracellular] <-> glutamine [extracellular] + leucine [cytosol]
   Genes: SLC7A5
   Evidence: PMID 14770309, 14770310

871. MAR05494
   glutamine [cytosol] + proline [extracellular] <-> glutamine [extracellular] + proline [cytosol]
   Genes: SLC7A5
   Evidence: PMID 14770309, 14770310

872. MAR05496
   glutamine [cytosol] + valine [extracellular] <-> glutamine [extracellular] + valine [cytosol]
   Genes: SLC7A5
   Evidence: PMID 14770309, 14770310

873. MAR05498
   glutamine [cytosol] + homoserine [extracellular] <-> glutamine [extracellular] + homoserine [cytosol]
   Genes: SLC7A5
   Evidence: PMID 14770309, 14770310

874. MAR05499
   glutamine [cytosol] + isoleucine [extracellular] <-> glutamine [extracellular] + isoleucine [cytosol]
   Genes: SLC7A5
   Evidence: PMID 14770309, 14770310

875. MAR05617
   glutamine [extracellular] + glycine [cytosol] + Na+ [extracellular] -> glutamine [cytosol] + glycine [extracellular] + Na+ [cytosol]
   Genes: SLC7A6 or SLC7A5
   Evidence: PMID 14770309, 14770310

876. MAR05497
   glutamine [cytosol] + threonine [extracellular] -> glutamine [extracellular] + threonine [cytosol]
   Genes: SLC7A5 or SLC7A10 or SLC3A2
   Evidence: PMID 14770309, 14770310 Closed in the default model.

877. MAR05619
   glutamine [extracellular] + Na+ [extracellular] + serine [cytosol] -> glutamine [cytosol] + Na+ [cytosol] + serine [extracellular]
   Genes: SLC7A6 or SLC1A5
   Evidence: PMID 14770309, 14770310

878. MAR05634
   glutamine [cytosol] + Na+ [extracellular] + serine [extracellular] -> glutamine [extracellular] + Na+ [cytosol] + serine [cytosol]
   Genes: SLC7A6 or SLC1A5
   Evidence: PMID 14770309, 14770310

879. MAR05620
   glutamine [extracellular] + methionine [cytosol] + Na+ [extracellular] -> glutamine [cytosol] + methionine [extracellular] + Na+ [cytosol]
   Genes: SLC7A6 or SLC7A5
   Evidence: PMID 14770309, 14770310

880. MAR05649
   glutamine [cytosol] + methionine [extracellular] + Na+ [extracellular] -> glutamine [extracellular] + methionine [cytosol] + Na+ [cytosol]
   Genes: SLC7A6 or SLC7A5
   Evidence: PMID 14770309, 14770310

881. MAR05621
   glutamine [extracellular] + Na+ [extracellular] + tryptophan [cytosol] -> glutamine [cytosol] + Na+ [cytosol] + tryptophan [extracellular]
   Genes: SLC7A6 or SLC7A5
   Evidence: PMID 14770309, 14770310

882. MAR05664
   glutamine [cytosol] + Na+ [extracellular] + tryptophan [extracellular] -> glutamine [extracellular] + Na+ [cytosol] + tryptophan [cytosol]
   Genes: SLC7A6 or SLC7A5
   Evidence: PMID 14770309, 14770310

883. MAR05622
   glutamine [extracellular] + Na+ [extracellular] + phenylalanine [cytosol] -> glutamine [cytosol] + Na+ [cytosol] + phenylalanine [extracellular]
   Genes: SLC7A6 or SLC7A5
   Evidence: PMID 14770309, 14770310

884. MAR05679
   glutamine [cytosol] + Na+ [extracellular] + phenylalanine [extracellular] -> glutamine [extracellular] + Na+ [cytosol] + phenylalanine [cytosol]
   Genes: SLC7A6
   Evidence: PMID 14770309, 14770310

885. MAR05623
   glutamine [extracellular] + Na+ [extracellular] + tyrosine [cytosol] -> glutamine [cytosol] + Na+ [cytosol] + tyrosine [extracellular]
   Genes: SLC7A6 or SLC7A5
   Evidence: PMID 14770309, 14770310

886. MAR05694
   glutamine [cytosol] + Na+ [extracellular] + tyrosine [extracellular] -> glutamine [extracellular] + Na+ [cytosol] + tyrosine [cytosol]
   Genes: SLC7A6
   Evidence: PMID 14770309, 14770310

887. MAR05624
   cysteine [cytosol] + glutamine [extracellular] + Na+ [extracellular] -> cysteine [extracellular] + glutamine [cytosol] + Na+ [cytosol]
   Genes: SLC7A6 or SLC1A5
   Evidence: PMID 14770309, 14770310

888. MAR05553
   cysteine [cytosol] + valine [extracellular] <-> cysteine [extracellular] + valine [cytosol]
   Genes: SLC7A5
   Evidence: PMID 14770309, 14770310

889. MAR05554
   cysteine [cytosol] + threonine [extracellular] <-> cysteine [extracellular] + threonine [cytosol]
   Genes: SLC7A5
   Evidence: PMID 14770309, 14770310

890. MAR05555
   cysteine [cytosol] + homoserine [extracellular] <-> cysteine [extracellular] + homoserine [cytosol]
   Genes: SLC7A5
   Evidence: PMID 14770309, 14770310

891. MAR05556
   cysteine [cytosol] + isoleucine [extracellular] <-> cysteine [extracellular] + isoleucine [cytosol]
   Genes: SLC7A5
   Evidence: PMID 14770309, 14770310

892. MAR05707
   cysteine [extracellular] + glycine [cytosol] + Na+ [extracellular] -> cysteine [cytosol] + glycine [extracellular] + Na+ [cytosol]
   Genes: SLC7A6
   Evidence: PMID 14770309, 14770310

893. MAR05594
   cysteine [cytosol] + glycine [extracellular] + Na+ [extracellular] -> cysteine [extracellular] + glycine [cytosol] + Na+ [cytosol]
   Genes: SLC7A6 or SLC7A5
   Evidence: PMID 14770309, 14770310

894. MAR05709
   cysteine [extracellular] + glutamine [cytosol] + Na+ [extracellular] -> cysteine [cytosol] + glutamine [extracellular] + Na+ [cytosol]
   Genes: SLC7A6 or SLC1A5 or SLC1A4
   Evidence: PMID 14770309, 14770310

895. MAR05639
   cysteine [cytosol] + Na+ [extracellular] + serine [extracellular] -> cysteine [extracellular] + Na+ [cytosol] + serine [cytosol]
   Genes: SLC7A6 or SLC1A5 or SLC1A4
   Evidence: PMID 14770309, 14770310

896. MAR05710
   cysteine [extracellular] + Na+ [extracellular] + serine [cytosol] -> cysteine [cytosol] + Na+ [cytosol] + serine [extracellular]
   Genes: SLC7A6 or SLC1A5 or SLC1A4
   Evidence: PMID 14770309, 14770310

897. MAR05654
   cysteine [cytosol] + methionine [extracellular] + Na+ [extracellular] -> cysteine [extracellular] + methionine [cytosol] + Na+ [cytosol]
   Genes: SLC7A6 or SLC7A5
   Evidence: PMID 14770309, 14770310

898. MAR05711
   cysteine [extracellular] + methionine [cytosol] + Na+ [extracellular] -> cysteine [cytosol] + methionine [extracellular] + Na+ [cytosol]
   Genes: SLC7A6
   Evidence: PMID 14770309, 14770310

899. MAR05669
   cysteine [cytosol] + Na+ [extracellular] + tryptophan [extracellular] -> cysteine [extracellular] + Na+ [cytosol] + tryptophan [cytosol]
   Genes: SLC7A6 or SLC7A5
   Evidence: PMID 14770309, 14770310

900. MAR05712
   cysteine [extracellular] + Na+ [extracellular] + tryptophan [cytosol] -> cysteine [cytosol] + Na+ [cytosol] + tryptophan [extracellular]
   Genes: SLC7A6
   Evidence: PMID 14770309, 14770310

901. MAR05684
   cysteine [cytosol] + Na+ [extracellular] + phenylalanine [extracellular] -> cysteine [extracellular] + Na+ [cytosol] + phenylalanine [cytosol]
   Genes: SLC7A6
   Evidence: PMID 14770309, 14770310

902. MAR05713
   cysteine [extracellular] + Na+ [extracellular] + phenylalanine [cytosol] -> cysteine [cytosol] + Na+ [cytosol] + phenylalanine [extracellular]
   Genes: SLC7A6
   Evidence: PMID 14770309, 14770310

903. MAR05699
   cysteine [cytosol] + Na+ [extracellular] + tyrosine [extracellular] -> cysteine [extracellular] + Na+ [cytosol] + tyrosine [cytosol]
   Genes: SLC7A6
   Evidence: PMID 14770309, 14770310

904. MAR05714
   cysteine [extracellular] + Na+ [extracellular] + tyrosine [cytosol] -> cysteine [cytosol] + Na+ [cytosol] + tyrosine [extracellular]
   Genes: SLC7A6
   Evidence: PMID 14770309, 14770310

905. MAR05730
   cysteine [cytosol] + leucine [extracellular] + Na+ [extracellular] -> cysteine [extracellular] + leucine [cytosol] + Na+ [cytosol]
   Genes: SLC7A6
   Evidence: PMID 14770309, 14770310

906. MAR05715
   cysteine [extracellular] + leucine [cytosol] + Na+ [extracellular] -> cysteine [cytosol] + leucine [extracellular] + Na+ [cytosol]
   Genes: SLC7A6
   Evidence: PMID 14770309, 14770310

907. MAR05745
   cysteine [cytosol] + Na+ [extracellular] + proline [extracellular] -> cysteine [extracellular] + Na+ [cytosol] + proline [cytosol]
   Genes: SLC7A6
   Evidence: PMID 14770309, 14770310

908. MAR05716
   cysteine [extracellular] + Na+ [extracellular] + proline [cytosol] -> cysteine [cytosol] + Na+ [cytosol] + proline [extracellular]
   Genes: SLC7A6
   Evidence: PMID 14770309, 14770310

909. MAR05775
   cysteine [cytosol] + Na+ [extracellular] + valine [extracellular] -> cysteine [extracellular] + Na+ [cytosol] + valine [cytosol]
   Genes: SLC7A6
   Evidence: PMID 14770309, 14770310

910. MAR05718
   cysteine [extracellular] + Na+ [extracellular] + valine [cytosol] -> cysteine [cytosol] + Na+ [cytosol] + valine [extracellular]
   Genes: SLC7A6
   Evidence: PMID 14770309, 14770310

911. MAR05790
   cysteine [cytosol] + Na+ [extracellular] + threonine [extracellular] -> cysteine [extracellular] + Na+ [cytosol] + threonine [cytosol]
   Genes: SLC7A6 or SLC1A5 or SLC1A4
   Evidence: PMID 14770309, 14770310

912. MAR05719
   cysteine [extracellular] + Na+ [extracellular] + threonine [cytosol] -> cysteine [cytosol] + Na+ [cytosol] + threonine [extracellular]
   Genes: SLC7A6 or SLC1A5 or SLC1A4 or SLC7A11
   Evidence: PMID 14770309, 14770310 Closed in the default model.

913. MAR05805
   cysteine [cytosol] + homoserine [extracellular] + Na+ [extracellular] -> cysteine [extracellular] + homoserine [cytosol] + Na+ [cytosol]
   Genes: SLC7A6
   Evidence: PMID 14770309, 14770310

914. MAR05720
   cysteine [extracellular] + homoserine [cytosol] + Na+ [extracellular] -> cysteine [cytosol] + homoserine [extracellular] + Na+ [cytosol]
   Genes: SLC7A6
   Evidence: PMID 14770309, 14770310

915. MAR05820
   cysteine [cytosol] + isoleucine [extracellular] + Na+ [extracellular] -> cysteine [extracellular] + isoleucine [cytosol] + Na+ [cytosol]
   Genes: SLC7A6
   Evidence: PMID 14770309, 14770310

916. MAR05721
   cysteine [extracellular] + isoleucine [cytosol] + Na+ [extracellular] -> cysteine [cytosol] + isoleucine [extracellular] + Na+ [cytosol]
   Genes: SLC7A6
   Evidence: PMID 14770309, 14770310

917. MAR05915
   cysteine [cytosol] + lysine [extracellular] -> cysteine [extracellular] + lysine [cytosol]
   Genes: SLC7A9 and SLC7A6 and SLC3A1
   Evidence: PMID 14770309, 14770310

918. MAR05867
   cysteine [extracellular] + lysine [cytosol] + Na+ [extracellular] -> cysteine [cytosol] + lysine [extracellular] + Na+ [cytosol]
   Genes: SLC7A6
   Evidence: PMID 14770309, 14770310

919. MAR05947
   cysteine [cytosol] + ornithine [extracellular] -> cysteine [extracellular] + ornithine [cytosol]
   Genes: SLC7A9 and SLC7A6 and SLC3A1
   Evidence: PMID 14770309, 14770310

920. MAR05869
   cysteine [extracellular] + Na+ [extracellular] + ornithine [cytosol] -> cysteine [cytosol] + Na+ [cytosol] + ornithine [extracellular]
   Genes: SLC7A6
   Evidence: PMID 14770309, 14770310

921. MAR05963
   cysteine [cytosol] + histidine [extracellular] -> cysteine [extracellular] + histidine [cytosol]
   Genes: SLC7A9 and SLC7A6 and SLC3A1
   Evidence: PMID 14770309, 14770310

922. MAR05870
   cysteine [extracellular] + histidine [cytosol] + Na+ [extracellular] -> cysteine [cytosol] + histidine [extracellular] + Na+ [cytosol]
   Genes: SLC7A6
   Evidence: PMID 14770309, 14770310

923. MAR05121
   cysteine [cytosol] -> cysteine [mitochondria]
   Evidence: PMID 911815, 12930836, 16288981

924. MAR05333
   histidine [extracellular] + Na+ [extracellular] -> histidine [cytosol] + Na+ [cytosol]
   Genes: SLC38A2 or SLC38A4 or SLC6A14
   Evidence: PMID 10823827, 12845534 Closed in the default model.

925. MAR05070
   histidine [cytosol] -> histidine [extracellular]
   Genes: (SLC7A8 and SLC3A2) or SLC7A2 or SLC7A5 or SLC36A1 or SLC7A1 or SLC43A1 or SLC7A7 or SLC7A3 or SLC43A2
   Evidence: PMID 14770310, 11004451, 15465786, 16082501, 17466261, 7718542, 10049700, 10072483, 10391915, 10574970, 11311135, 11389679, 11557028, 11564694, 11742812, 11827462, 12117417, 12824232, 14574404, 7690540, 9751058, 9759917, 12883891, 16288981, 1904693, 4424190, 6432599, 9868191 Closed in the default model.

926. MAR05335
   H+ [cytosol] + histidine [extracellular] + 2 Na+ [extracellular] -> H+ [extracellular] + histidine [cytosol] + 2 Na+ [cytosol]
   Genes: SLC38A3 Closed in the default model.

927. MAR05580
   histidine [cytosol] + lysine [extracellular] <-> histidine [extracellular] + lysine [cytosol]
   Genes: SLC7A6 or SLC7A5
   Evidence: PMID 14770309, 14770310

928. MAR05585
   histidine [cytosol] + ornithine [extracellular] <-> histidine [extracellular] + ornithine [cytosol]
   Genes: SLC7A6 or SLC7A5
   Evidence: PMID 14770309, 14770310

929. MAR05955
   glycine [cytosol] + histidine [extracellular] -> glycine [extracellular] + histidine [cytosol]
   Genes: SLC7A9 and SLC7A6 and SLC3A1
   Evidence: PMID 14770309, 14770310

930. MAR05589
   glycine [extracellular] + Na+ [extracellular] + serine [cytosol] -> glycine [cytosol] + Na+ [cytosol] + serine [extracellular]
   Genes: SLC7A6 or SLC7A5
   Evidence: PMID 14770309, 14770310

931. MAR05470
   glycine [cytosol] + threonine [extracellular] -> glycine [extracellular] + threonine [cytosol]
   Genes: SLC7A5 or SLC7A10 or SLC3A2
   Evidence: PMID 14770309, 14770310 Closed in the default model.

932. MAR05590
   glycine [extracellular] + methionine [cytosol] + Na+ [extracellular] -> glycine [cytosol] + methionine [extracellular] + Na+ [cytosol]
   Genes: SLC7A6 or SLC7A5
   Evidence: PMID 14770309, 14770310

933. MAR05632
   glycine [cytosol] + Na+ [extracellular] + serine [extracellular] -> glycine [extracellular] + Na+ [cytosol] + serine [cytosol]
   Genes: SLC7A6 or SLC7A5
   Evidence: PMID 14770309, 14770310

934. MAR05591
   glycine [extracellular] + Na+ [extracellular] + tryptophan [cytosol] -> glycine [cytosol] + Na+ [cytosol] + tryptophan [extracellular]
   Genes: SLC7A6 or SLC7A5
   Evidence: PMID 14770309, 14770310

935. MAR05647
   glycine [cytosol] + methionine [extracellular] + Na+ [extracellular] -> glycine [extracellular] + methionine [cytosol] + Na+ [cytosol]
   Genes: SLC7A6 or SLC7A5
   Evidence: PMID 14770309, 14770310

936. MAR05592
   glycine [extracellular] + Na+ [extracellular] + phenylalanine [cytosol] -> glycine [cytosol] + Na+ [cytosol] + phenylalanine [extracellular]
   Genes: SLC7A6 or SLC7A5
   Evidence: PMID 14770309, 14770310

937. MAR05662
   glycine [cytosol] + Na+ [extracellular] + tryptophan [extracellular] -> glycine [extracellular] + Na+ [cytosol] + tryptophan [cytosol]
   Genes: SLC7A6 or SLC7A5
   Evidence: PMID 14770309, 14770310

938. MAR05593
   glycine [extracellular] + Na+ [extracellular] + tyrosine [cytosol] -> glycine [cytosol] + Na+ [cytosol] + tyrosine [extracellular]
   Genes: SLC7A6 or SLC7A5
   Evidence: PMID 14770309, 14770310

939. MAR05677
   glycine [cytosol] + Na+ [extracellular] + phenylalanine [extracellular] -> glycine [extracellular] + Na+ [cytosol] + phenylalanine [cytosol]
   Genes: SLC7A6
   Evidence: PMID 14770309, 14770310

940. MAR05595
   glycine [extracellular] + leucine [cytosol] + Na+ [extracellular] -> glycine [cytosol] + leucine [extracellular] + Na+ [cytosol]
   Genes: SLC7A6 or SLC7A5
   Evidence: PMID 14770309, 14770310

941. MAR05692
   glycine [cytosol] + Na+ [extracellular] + tyrosine [extracellular] -> glycine [extracellular] + Na+ [cytosol] + tyrosine [cytosol]
   Genes: SLC7A6
   Evidence: PMID 14770309, 14770310

942. MAR05596
   glycine [extracellular] + Na+ [extracellular] + proline [cytosol] -> glycine [cytosol] + Na+ [cytosol] + proline [extracellular]
   Genes: SLC7A6 or SLC7A5
   Evidence: PMID 14770309, 14770310

943. MAR05722
   glycine [cytosol] + leucine [extracellular] + Na+ [extracellular] -> glycine [extracellular] + leucine [cytosol] + Na+ [cytosol]
   Genes: SLC7A6
   Evidence: PMID 14770309, 14770310

944. MAR05598
   glycine [extracellular] + Na+ [extracellular] + valine [cytosol] -> glycine [cytosol] + Na+ [cytosol] + valine [extracellular]
   Genes: SLC7A6 or SLC7A5
   Evidence: PMID 14770309, 14770310

945. MAR05737
   glycine [cytosol] + Na+ [extracellular] + proline [extracellular] -> glycine [extracellular] + Na+ [cytosol] + proline [cytosol]
   Genes: SLC7A6
   Evidence: PMID 14770309, 14770310

946. MAR05599
   glycine [extracellular] + Na+ [extracellular] + threonine [cytosol] -> glycine [cytosol] + Na+ [cytosol] + threonine [extracellular]
   Genes: SLC7A6 or SLC7A5
   Evidence: PMID 14770309, 14770310

947. MAR05767
   glycine [cytosol] + Na+ [extracellular] + valine [extracellular] -> glycine [extracellular] + Na+ [cytosol] + valine [cytosol]
   Genes: SLC7A6
   Evidence: PMID 14770309, 14770310

948. MAR05600
   glycine [extracellular] + homoserine [cytosol] + Na+ [extracellular] -> glycine [cytosol] + homoserine [extracellular] + Na+ [cytosol]
   Genes: SLC7A6 or SLC7A5
   Evidence: PMID 14770309, 14770310

949. MAR05782
   glycine [cytosol] + Na+ [extracellular] + threonine [extracellular] -> glycine [extracellular] + Na+ [cytosol] + threonine [cytosol]
   Genes: SLC7A6
   Evidence: PMID 14770309, 14770310

950. MAR05601
   glycine [extracellular] + isoleucine [cytosol] + Na+ [extracellular] -> glycine [cytosol] + isoleucine [extracellular] + Na+ [cytosol]
   Genes: SLC7A6 or SLC7A5
   Evidence: PMID 14770309, 14770310

951. MAR05797
   glycine [cytosol] + homoserine [extracellular] + Na+ [extracellular] -> glycine [extracellular] + homoserine [cytosol] + Na+ [cytosol]
   Genes: SLC7A6
   Evidence: PMID 14770309, 14770310

952. MAR05827
   glycine [extracellular] + lysine [cytosol] + Na+ [extracellular] -> glycine [cytosol] + lysine [extracellular] + Na+ [cytosol]
   Genes: SLC7A6
   Evidence: PMID 14770309, 14770310

953. MAR05812
   glycine [cytosol] + isoleucine [extracellular] + Na+ [extracellular] -> glycine [extracellular] + isoleucine [cytosol] + Na+ [cytosol]
   Genes: SLC7A6
   Evidence: PMID 14770309, 14770310

954. MAR05829
   glycine [extracellular] + Na+ [extracellular] + ornithine [cytosol] -> glycine [cytosol] + Na+ [cytosol] + ornithine [extracellular]
   Genes: SLC7A6
   Evidence: PMID 14770309, 14770310

955. MAR05907
   glycine [cytosol] + lysine [extracellular] -> glycine [extracellular] + lysine [cytosol]
   Genes: SLC7A9 and SLC7A6 and SLC3A1
   Evidence: PMID 14770309, 14770310

956. MAR05830
   glycine [extracellular] + histidine [cytosol] + Na+ [extracellular] -> glycine [cytosol] + histidine [extracellular] + Na+ [cytosol]
   Genes: SLC7A6
   Evidence: PMID 14770309, 14770310

957. MAR05939
   glycine [cytosol] + ornithine [extracellular] -> glycine [extracellular] + ornithine [cytosol]
   Genes: SLC7A9 and SLC7A6 and SLC3A1
   Evidence: PMID 14770309, 14770310

958. MAR06371
   glycine [extracellular] + H+ [extracellular] -> glycine [cytosol] + H+ [cytosol]
   Genes: SLC36A1 or SLC36A4 or SLC36A3 or SLC36A2
   Evidence: PMID 12748860 Closed in the default model.

959. MAR07644
   D-alanine [cytosol] + glycine [extracellular] <-> D-alanine [extracellular] + glycine [cytosol]
   Genes: SLC7A10 and SLC3A2

960. MAR07643
   D-alanine [cytosol] + glutamine [extracellular] <-> D-alanine [extracellular] + glutamine [cytosol]
   Genes: SLC7A10 and SLC3A2

961. MAR07645
   D-alanine [extracellular] + H+ [extracellular] -> D-alanine [cytosol] + H+ [cytosol]
   Genes: SLC36A1 Closed in the default model.

962. MAR07646
   D-alanine [cytosol] -> D-alanine [peroxisome]
   Genes: SLC36A1 Closed in the default model.

963. MAR09190
   D-alanine [extracellular] -> D-alanine [cytosol]
   Genes: SLC7A10 and SLC3A2

964. MAR05724
   glutamine [cytosol] + leucine [extracellular] + Na+ [extracellular] -> glutamine [extracellular] + leucine [cytosol] + Na+ [cytosol]
   Genes: SLC7A6
   Evidence: PMID 14770309, 14770310

965. MAR05625
   glutamine [extracellular] + leucine [cytosol] + Na+ [extracellular] -> glutamine [cytosol] + leucine [extracellular] + Na+ [cytosol]
   Genes: SLC7A6 or SLC7A5
   Evidence: PMID 14770309, 14770310

966. MAR05739
   glutamine [cytosol] + Na+ [extracellular] + proline [extracellular] -> glutamine [extracellular] + Na+ [cytosol] + proline [cytosol]
   Genes: SLC7A6
   Evidence: PMID 14770309, 14770310

967. MAR05626
   glutamine [extracellular] + Na+ [extracellular] + proline [cytosol] -> glutamine [cytosol] + Na+ [cytosol] + proline [extracellular]
   Genes: SLC7A6 or SLC7A5
   Evidence: PMID 14770309, 14770310

968. MAR05769
   glutamine [cytosol] + Na+ [extracellular] + valine [extracellular] -> glutamine [extracellular] + Na+ [cytosol] + valine [cytosol]
   Genes: SLC7A6
   Evidence: PMID 14770309, 14770310

969. MAR05628
   glutamine [extracellular] + Na+ [extracellular] + valine [cytosol] -> glutamine [cytosol] + Na+ [cytosol] + valine [extracellular]
   Genes: SLC7A6 or SLC7A5
   Evidence: PMID 14770309, 14770310

970. MAR05784
   glutamine [cytosol] + Na+ [extracellular] + threonine [extracellular] -> glutamine [extracellular] + Na+ [cytosol] + threonine [cytosol]
   Genes: SLC7A6 or SLC1A5
   Evidence: PMID 14770309, 14770310

971. MAR05629
   glutamine [extracellular] + Na+ [extracellular] + threonine [cytosol] -> glutamine [cytosol] + Na+ [cytosol] + threonine [extracellular]
   Genes: SLC7A6 or SLC1A5
   Evidence: PMID 14770309, 14770310

972. MAR05799
   glutamine [cytosol] + homoserine [extracellular] + Na+ [extracellular] -> glutamine [extracellular] + homoserine [cytosol] + Na+ [cytosol]
   Genes: SLC7A6
   Evidence: PMID 14770309, 14770310

973. MAR05630
   glutamine [extracellular] + homoserine [cytosol] + Na+ [extracellular] -> glutamine [cytosol] + homoserine [extracellular] + Na+ [cytosol]
   Genes: SLC7A6 or SLC7A5
   Evidence: PMID 14770309, 14770310

974. MAR05814
   glutamine [cytosol] + isoleucine [extracellular] + Na+ [extracellular] -> glutamine [extracellular] + isoleucine [cytosol] + Na+ [cytosol]
   Genes: SLC7A6
   Evidence: PMID 14770309, 14770310

975. MAR05631
   glutamine [extracellular] + isoleucine [cytosol] + Na+ [extracellular] -> glutamine [cytosol] + isoleucine [extracellular] + Na+ [cytosol]
   Genes: SLC7A6 or SLC7A5
   Evidence: PMID 14770309, 14770310

976. MAR05909
   glutamine [cytosol] + lysine [extracellular] -> glutamine [extracellular] + lysine [cytosol]
   Genes: SLC7A9 and SLC7A6 and SLC3A1
   Evidence: PMID 14770309, 14770310

977. MAR05837
   glutamine [extracellular] + lysine [cytosol] + Na+ [extracellular] -> glutamine [cytosol] + lysine [extracellular] + Na+ [cytosol]
   Genes: SLC7A6
   Evidence: PMID 14770309, 14770310

978. MAR05941
   glutamine [cytosol] + ornithine [extracellular] -> glutamine [extracellular] + ornithine [cytosol]
   Genes: SLC7A9 and SLC7A6 and SLC3A1
   Evidence: PMID 14770309, 14770310

979. MAR05839
   glutamine [extracellular] + Na+ [extracellular] + ornithine [cytosol] -> glutamine [cytosol] + Na+ [cytosol] + ornithine [extracellular]
   Genes: SLC7A6
   Evidence: PMID 14770309, 14770310

980. MAR05957
   glutamine [cytosol] + histidine [extracellular] -> glutamine [extracellular] + histidine [cytosol]
   Genes: SLC7A9 and SLC7A6 and SLC3A1
   Evidence: PMID 14770309, 14770310

981. MAR05840
   glutamine [extracellular] + histidine [cytosol] + Na+ [extracellular] -> glutamine [cytosol] + histidine [extracellular] + Na+ [cytosol]
   Genes: SLC7A6
   Evidence: PMID 14770309, 14770310

982. MAR08733
   D-serine [cytosol] + glutamine [extracellular] <-> D-serine [extracellular] + glutamine [cytosol]
   Genes: SLC7A10 and SLC3A2

983. MAR08734
   D-serine [cytosol] + glycine [extracellular] <-> D-serine [extracellular] + glycine [cytosol]
   Genes: SLC7A10 and SLC3A2

984. MAR09191
   D-serine [extracellular] -> D-serine [cytosol]
   Genes: SLC7A10 and SLC3A2

985. MAR07737
   ATP [cytosol] + 3 glycine [cytosol] + H2O [cytosol] -> ADP [cytosol] + 3 glycine [extracellular] + H+ [cytosol] + Pi [cytosol]
   Genes: SLC32A1 Closed in the default model.

986. MAR09606
   glycine [extracellular] + H+ [cytosol] + Na+ [extracellular] -> glycine [cytosol] + H+ [extracellular] + Na+ [cytosol]
   Genes: SLC38A5 Closed in the default model.

987. MAR05124
   glycine [cytosol] -> glycine [mitochondria]
   Genes: SLC25A38
   Evidence: PMID 27476175 Closed in the default model.

988. MAR03848
   glycine [cytosol] <-> glycine [peroxisome]

989. Transport of Glycine   via Proton Symport, Reversible, Lysosomal, EC 2.7.1.31
   glycine [lysosome] + H+ [lysosome] <-> glycine [cytosol] + H+ [cytosol]
   Genes: SLC36A1
   Evidence: PMID 11390972, 11959859

990. Secretion of Glycine  via Secretory Vesicle (ATP Driven)
   ATP [cytosol] + glycine [cytosol] + H2O [cytosol] -> ADP [cytosol] + glycine [extracellular] + H+ [cytosol] + Pi [cytosol]
   Genes: SLC32A1
   Evidence: PMID 12750892, 15383652 Closed in the default model.

991. MAR09616
   chloride [extracellular] + glycine [extracellular] + Na+ [extracellular] -> chloride [cytosol] + glycine [cytosol] + Na+ [cytosol]
   Genes: SLC6A5 or SLC6A9 Closed in the default model.

992. Hydrolysis of Glycylycine for Uptake
   H2O + Glycyl-Glycine <-> 2 glycine  (cytosol)
   Genes: CNDP2 or CNDP1
   Evidence: PMID 6993048, 4652039, 4919261, 20178671, 12473676

993. Hydrolysis of Glycylsarcosine for Uptake
   H2O + Glycylsarcosine <-> glycine + sarcosine  (cytosol)
   Genes: TPP1
   Evidence: PMID 6746633, 4778946, 7171621, 3293467

994. Hydrolysis of Glycylproline
   H2O + L-Prolinylglycine <-> glycine + proline  (cytosol)
   Genes: PEPD
   Evidence: PMID 15552267

995. Hydrolysis of Glycylleucine
   H2O + Glycylleucine <-> glycine + leucine  (cytosol)
   Genes: DPEP1 or CNDP2
   Evidence: PMID 4074331, 964683

996. Hydrolysis of Prolylglycine
   H2O + Glycylproline <-> glycine + proline  (cytosol)
   Genes: PEPD
   Evidence: PMID 14580160, 2317925, 18340504

997. MAR05087
   proline [cytosol] -> proline [extracellular]
   Genes: SLC7A2 or SLC7A8 or SLC7A5 or SLC36A1 or SLC7A1 or SLC43A1 or SLC7A7 or SLC7A3 or SLC43A2
   Evidence: PMID 12930836, 16288981, 911815, 10049700, 10574970, 11389679, 11557028, 11564694, 12824232, 14574404 Closed in the default model.

998. MAR05322
   Na+ [extracellular] + proline [extracellular] -> Na+ [cytosol] + proline [cytosol]
   Genes: SLC6A7 or SLC6A15 or SLC38A1 or SLC38A2 or SLC38A4 or SLC6A20
   Evidence: PMID 12845534, 10823827, 11452978, 15632147 Closed in the default model.

999. MAR05506
   proline [cytosol] + serine [extracellular] <-> proline [extracellular] + serine [cytosol]
   Genes: SLC7A5
   Evidence: PMID 14770309, 14770310

1000. MAR05517
   methionine [cytosol] + proline [extracellular] <-> methionine [extracellular] + proline [cytosol]
   Genes: SLC7A5
   Evidence: PMID 14770309, 14770310

1001. MAR05500
   methionine [cytosol] + serine [extracellular] <-> methionine [extracellular] + serine [cytosol]
   Genes: SLC7A5
   Evidence: PMID 14770309, 14770310

1002. MAR05512
   methionine [cytosol] + tryptophan [extracellular] <-> methionine [extracellular] + tryptophan [cytosol]
   Genes: SLC7A5
   Evidence: PMID 14770309, 14770310

1003. MAR05513
   methionine [cytosol] + phenylalanine [extracellular] <-> methionine [extracellular] + phenylalanine [cytosol]
   Genes: SLC7A5
   Evidence: PMID 14770309, 14770310

1004. MAR05514
   methionine [cytosol] + tyrosine [extracellular] <-> methionine [extracellular] + tyrosine [cytosol]
   Genes: SLC7A5
   Evidence: PMID 14770309, 14770310

1005. MAR05516
   leucine [cytosol] + methionine [extracellular] <-> leucine [extracellular] + methionine [cytosol]
   Genes: SLC7A5 and SLC3A2
   Evidence: PMID 14770309, 14770310

1006. MAR05315
   leucine [extracellular] + Na+ [extracellular] -> leucine [cytosol] + Na+ [cytosol]
   Genes: SLC7A2 or SLC6A15 or SLC38A1 or SLC38A2 or SLC38A4 or SLC7A1 or SLC7A3 or SLC3A2 or SLC6A19 or SLC6A14
   Evidence: PMID 12930836, 17322374 Closed in the default model.

1007. MAR05085
   leucine [cytosol] -> leucine [extracellular]
   Genes: (SLC7A8 and SLC3A2) or SLC7A2 or SLC7A5 or SLC36A1 or SLC7A1 or SLC43A1 or SLC7A7 or SLC7A3 or SLC43A2
   Evidence: PMID 12930836, 16288981, 911815, 10049700, 10574970, 11389679, 11557028, 11564694, 12824232, 14574404 Closed in the default model.

1008. MAR05505
   leucine [cytosol] + serine [extracellular] <-> leucine [extracellular] + serine [cytosol]
   Genes: SLC7A5
   Evidence: PMID 14770309, 14770310

1009. MAR05526
   leucine [cytosol] + tryptophan [extracellular] <-> leucine [extracellular] + tryptophan [cytosol]
   Genes: SLC7A5
   Evidence: PMID 14770309, 14770310

1010. MAR05535
   leucine [cytosol] + phenylalanine [extracellular] <-> leucine [extracellular] + phenylalanine [cytosol]
   Genes: SLC7A5 or ABCA1
   Evidence: PMID 14770309, 14770310

1011. MAR05543
   leucine [cytosol] + tyrosine [extracellular] <-> leucine [extracellular] + tyrosine [cytosol]
   Genes: SLC7A5
   Evidence: PMID 14770309, 14770310

1012. MAR05557
   leucine [cytosol] + proline [extracellular] <-> leucine [extracellular] + proline [cytosol]
   Genes: SLC7A5
   Evidence: PMID 14770309, 14770310

1013. MAR05559
   leucine [cytosol] + valine [extracellular] <-> leucine [extracellular] + valine [cytosol]
   Genes: SLC7A5
   Evidence: PMID 14770309, 14770310

1014. MAR05560
   leucine [cytosol] + threonine [extracellular] <-> leucine [extracellular] + threonine [cytosol]
   Genes: SLC7A5
   Evidence: PMID 14770309, 14770310

1015. MAR05561
   homoserine [cytosol] + leucine [extracellular] <-> homoserine [extracellular] + leucine [cytosol]
   Genes: SLC7A5
   Evidence: PMID 14770309, 14770310

1016. MAR05441
   homoserine [cytosol] <-> homoserine [extracellular]
   Genes: SLC43A1
   Evidence: PMID 12930836, 16288981, 911815, 10049700, 10574970, 11389679, 11557028, 11564694, 12824232, 14574404

1017. MAR05510
   homoserine [cytosol] + serine [extracellular] <-> homoserine [extracellular] + serine [cytosol]
   Genes: SLC7A5
   Evidence: PMID 14770309, 14770310

1018. MAR05521
   homoserine [cytosol] + methionine [extracellular] <-> homoserine [extracellular] + methionine [cytosol]
   Genes: SLC7A5
   Evidence: PMID 14770309, 14770310

1019. MAR05531
   homoserine [cytosol] + tryptophan [extracellular] <-> homoserine [extracellular] + tryptophan [cytosol]
   Genes: SLC7A5 or ABCA1
   Evidence: PMID 14770309, 14770310

1020. MAR05540
   homoserine [cytosol] + phenylalanine [extracellular] <-> homoserine [extracellular] + phenylalanine [cytosol]
   Genes: SLC7A5 or ABCA1
   Evidence: PMID 14770309, 14770310

1021. MAR05548
   homoserine [cytosol] + tyrosine [extracellular] <-> homoserine [extracellular] + tyrosine [cytosol]
   Genes: SLC7A5
   Evidence: PMID 14770309, 14770310

1022. MAR05566
   homoserine [cytosol] + proline [extracellular] <-> homoserine [extracellular] + proline [cytosol]
   Genes: SLC7A5
   Evidence: PMID 14770309, 14770310

1023. MAR05573
   homoserine [cytosol] + valine [extracellular] <-> homoserine [extracellular] + valine [cytosol]
   Genes: SLC7A5
   Evidence: PMID 14770309, 14770310

1024. MAR05575
   homoserine [cytosol] + threonine [extracellular] <-> homoserine [extracellular] + threonine [cytosol]
   Genes: SLC7A5
   Evidence: PMID 14770309, 14770310

1025. MAR05577
   homoserine [cytosol] + isoleucine [extracellular] <-> homoserine [extracellular] + isoleucine [cytosol]
   Genes: SLC7A5
   Evidence: PMID 14770309, 14770310

1026. MAR05800
   homoserine [extracellular] + Na+ [extracellular] + serine [cytosol] -> homoserine [cytosol] + Na+ [cytosol] + serine [extracellular]
   Genes: SLC7A6
   Evidence: PMID 14770309, 14770310

1027. MAR05645
   homoserine [cytosol] + Na+ [extracellular] + serine [extracellular] -> homoserine [extracellular] + Na+ [cytosol] + serine [cytosol]
   Genes: SLC7A6 or SLC7A5
   Evidence: PMID 14770309, 14770310

1028. MAR05801
   homoserine [extracellular] + methionine [cytosol] + Na+ [extracellular] -> homoserine [cytosol] + methionine [extracellular] + Na+ [cytosol]
   Genes: SLC7A6
   Evidence: PMID 14770309, 14770310

1029. MAR05660
   homoserine [cytosol] + methionine [extracellular] + Na+ [extracellular] -> homoserine [extracellular] + methionine [cytosol] + Na+ [cytosol]
   Genes: SLC7A6 or SLC7A5
   Evidence: PMID 14770309, 14770310

1030. MAR05802
   homoserine [extracellular] + Na+ [extracellular] + tryptophan [cytosol] -> homoserine [cytosol] + Na+ [cytosol] + tryptophan [extracellular]
   Genes: SLC7A6
   Evidence: PMID 14770309, 14770310

1031. MAR05675
   homoserine [cytosol] + Na+ [extracellular] + tryptophan [extracellular] -> homoserine [extracellular] + Na+ [cytosol] + tryptophan [cytosol]
   Genes: SLC7A6 or SLC7A5
   Evidence: PMID 14770309, 14770310

1032. MAR05803
   homoserine [extracellular] + Na+ [extracellular] + phenylalanine [cytosol] -> homoserine [cytosol] + Na+ [cytosol] + phenylalanine [extracellular]
   Genes: SLC7A6
   Evidence: PMID 14770309, 14770310

1033. MAR05690
   homoserine [cytosol] + Na+ [extracellular] + phenylalanine [extracellular] -> homoserine [extracellular] + Na+ [cytosol] + phenylalanine [cytosol]
   Genes: SLC7A6
   Evidence: PMID 14770309, 14770310

1034. MAR05804
   homoserine [extracellular] + Na+ [extracellular] + tyrosine [cytosol] -> homoserine [cytosol] + Na+ [cytosol] + tyrosine [extracellular]
   Genes: SLC7A6
   Evidence: PMID 14770309, 14770310

1035. MAR05705
   homoserine [cytosol] + Na+ [extracellular] + tyrosine [extracellular] -> homoserine [extracellular] + Na+ [cytosol] + tyrosine [cytosol]
   Genes: SLC7A6
   Evidence: PMID 14770309, 14770310